One subsystem of AGORA2 Staphylococcus aureus ST228 16035, a genome-scale metabolic model of Staphylococcus aureus ST228 16035, version 2.01: 10 reactions and 9 genes.

reaction | equation | compartment | EC | gene rule | PMID
5aizc decarboxylase | 5-amino-1-(5-phospho-D-ribosyl)imidazole-4-carboxylate + H+ => 5-amino-1-(5-phospho-D-ribosyl)imidazole + CO2 | cytosol | 4.1.1.21 | (Staphylococcus_aureus_ST228_16035__.RAST.CDS.930 and Staphylococcus_aureus_ST228_16035__.RAST.CDS.929) or Staphylococcus_aureus_ST228_16035__.RAST.CDS.930 or Staphylococcus_aureus_ST228_16035__.RAST.CDS.929 | -
adenosine hydrolase | Adenosine + H2O => Adenine + D-ribose | cytosol | 3.2.2.8 | Staphylococcus_aureus_ST228_16035__.RAST.CDS.214 | -
Purine-Nucleoside Phosphorylase (Deoxyadenosine) | 2-deoxyadenosine + phosphate <=> 2-Deoxy-D-ribose 1-phosphate + Adenine | cytosol | 2.4.2.1 | Staphylococcus_aureus_ST228_16035__.RAST.CDS.1980 or Staphylococcus_aureus_ST228_16035__.RAST.CDS.107 | -
Purine-Nucleoside Phosphorylase (Deoxyguanosine) | Deoxyguanosine + phosphate <=> 2-Deoxy-D-ribose 1-phosphate + Guanine | cytosol | 2.4.2.1, 2.4.2.4 | Staphylococcus_aureus_ST228_16035__.RAST.CDS.107 or Staphylococcus_aureus_ST228_16035__.RAST.CDS.1980 | -
Purine-Nucleoside Phosphorylase (Deoxyinosine) | Deoxyinosine + phosphate <=> 2-Deoxy-D-ribose 1-phosphate + Hypoxanthine | cytosol | 2.4.2.1, 2.4.2.4 | Staphylococcus_aureus_ST228_16035__.RAST.CDS.107 or Staphylococcus_aureus_ST228_16035__.RAST.CDS.1980 | -
Purine-Nucleoside Phosphorylase (Inosine) | Inosine + phosphate <=> Hypoxanthine + alpha-D-Ribose 1-phosphate | cytosol | 2.4.2.1, 2.4.2.15 | Staphylococcus_aureus_ST228_16035__.RAST.CDS.1980 or Staphylococcus_aureus_ST228_16035__.RAST.CDS.107 | -
Purine-Nucleoside Phosphorylase (Guanosine) | Guanosine + phosphate <=> Guanine + alpha-D-Ribose 1-phosphate | cytosol | 2.4.2.1, 2.4.2.15 | Staphylococcus_aureus_ST228_16035__.RAST.CDS.1980 or Staphylococcus_aureus_ST228_16035__.RAST.CDS.107 | -
5-Nucleotidase (IMP) | H2O + IMP => Inosine + phosphate | cytosol | 3.1.3.5, 3.1.3.99 | Staphylococcus_aureus_ST228_16035__.RAST.CDS.23 | -
xanthine phosphoribosyltransferase | 5-Phospho-alpha-D-ribose 1-diphosphate + Xanthine => Diphosphate + Xanthosine 5-phosphate | cytosol | 2.4.2.22, 2.4.2.8 | 1075079.3.354.peg | -
Xanthine phosphoribosyltransferase, reversible | Diphosphate + Xanthosine 5-phosphate <=> 5-Phospho-alpha-D-ribose 1-diphosphate + Xanthine | cytosol | 2.4.2.22, 2.4.2.8 | Staphylococcus_aureus_ST228_16035__.RAST.CDS.461 or Staphylococcus_aureus_ST228_16035__.RAST.CDS.360 | -

Genes: Staphylococcus_aureus_ST228_16035__.RAST.CDS.930, Staphylococcus_aureus_ST228_16035__.RAST.CDS.929, Staphylococcus_aureus_ST228_16035__.RAST.CDS.214, Staphylococcus_aureus_ST228_16035__.RAST.CDS.23, Staphylococcus_aureus_ST228_16035__.RAST.CDS.1980, Staphylococcus_aureus_ST228_16035__.RAST.CDS.107, 1075079.3.354.peg, Staphylococcus_aureus_ST228_16035__.RAST.CDS.461, Staphylococcus_aureus_ST228_16035__.RAST.CDS.360

Subsystem: Purine catabolism